partial TCA cycle (obligate autotrophs) in an organism or community that the file does not name
Subsystem of akk_GCF_018847015.1 (Zhangjyfree/fast-mic-manuscript), a genome-scale metabolic model of an organism or community that the file does not name. It holds 27 reactions and 5 genes.

- O2 + L-Malate → H2O2 + Oxaloacetate in the cytosol. (S)-Malate:oxygen oxidoreductase (EC 1.1.5.4), no gene assigned.
- H2O + Acetyl-CoA + Oxaloacetate → H+ + CoA + Citrate in the cytosol. acetyl-CoA:oxaloacetate C-acetyltransferase (thioester-hydrolysing) (EC 2.3.3.3, 2.3.3.16, 2.3.3.1), encoded by NZ_CP072018_1_175.
- Citrate ⇌ Isocitrate in the cytosol. citrate hydroxymutase (EC 4.2.1.3), encoded by NZ_CP072018_1_884.
- NADP + Isocitrate → CO2 + NADPH + 2-Oxoglutarate in the cytosol. Isocitrate:NADP+ oxidoreductase (decarboxylating) (EC 1.1.1.42), encoded by NZ_CP072018_1_2255.
- NADP + Isocitrate ⇌ H+ + NADPH + Oxalosuccinate in the cytosol. Isocitrate:NADP+ oxidoreductase (decarboxylating) (EC 1.1.1.42), encoded by NZ_CP072018_1_2255.
- H+ + Oxalosuccinate → CO2 + 2-Oxoglutarate in the cytosol. oxalosuccinate carboxy-lyase (2-oxoglutarate-forming) (EC 1.1.1.42), encoded by NZ_CP072018_1_2255.
- NADP + D-threo-Isocitric acid ⇌ H+ + NADPH + Oxalosuccinate in the cytosol. Isocitrate:NADP+ oxidoreductase (EC 1.1.1.42), encoded by NZ_CP072018_1_2255.
- NADP + D-erythro-Isocitric acid ⇌ H+ + NADPH + Oxalosuccinate in the cytosol. Isocitrate:NADP+ oxidoreductase (EC 1.1.1.42), encoded by NZ_CP072018_1_2255.
- Isocitrate ⇌ H2O + cis-Aconitate in the cytosol. isocitrate hydro-lyase (cis-aconitate-forming) (EC 4.2.1.3), encoded by NZ_CP072018_1_884.
- Citrate ⇌ H2O + cis-Aconitate in the cytosol. citrate hydro-lyase (cis-aconitate-forming) (EC 4.2.1.3), encoded by NZ_CP072018_1_884.
- D-threo-Isocitric acid ⇌ H2O + cis-Aconitate in the cytosol. isocitrate hydro-lyase (cis-aconitate-forming) (EC 4.2.1.3), encoded by NZ_CP072018_1_884.
- D-erythro-Isocitric acid ⇌ H2O + cis-Aconitate in the cytosol. isocitrate hydro-lyase (cis-aconitate-forming) (EC 4.2.1.3), encoded by NZ_CP072018_1_884.
- Citrate ⇌ D-threo-Isocitric acid in the cytosol. citrate hydroxymutase (EC 4.2.1.3), encoded by NZ_CP072018_1_884.
- NADP + D-threo-Isocitric acid → CO2 + NADPH + 2-Oxoglutarate in the cytosol. Isocitrate:NADP+ oxidoreductase (decarboxylating) (EC 1.1.1.42), encoded by NZ_CP072018_1_2255.
- Citrate ⇌ D-erythro-Isocitric acid in the cytosol. citrate hydroxymutase (EC 4.2.1.3), encoded by NZ_CP072018_1_884.
- NADP + D-erythro-Isocitric acid → CO2 + NADPH + 2-Oxoglutarate in the cytosol. Isocitrate:NADP+ oxidoreductase (decarboxylating) (EC 1.1.1.42), encoded by NZ_CP072018_1_2255.
- L-Malate ⇌ H2O + Fumarate in the cytosol. (S)-malate hydro-lyase (fumarate-forming) (EC 4.2.1.2), encoded by NZ_CP072018_1_2157.
- Fumarate + Menaquinol 8 → Succinate + Menaquinone 8 in the cytosol. fumarate reductase (EC 1.3.5.1), encoded by NZ_CP072018_1_1247.
- Succinate + Ubiquinone-8 → Fumarate + Ubiquinol-8 in the cytosol. fumarate reductase complex (i.e. FRD, involved in anaerobic respiration, repressed in aerobic respiration) (EC 1.3.5.1), encoded by NZ_CP072018_1_1247.
- Fumarate + 2-Demethylmenaquinol 8 → Succinate + 2-Demethylmenaquinone 8 in the cytosol. fumarate reductase (EC 1.3.5.1), encoded by NZ_CP072018_1_1247.
- Succinate + Ubiquinone-6 → Fumarate + Ubiquinol-6 in the cytosol. Succinic dehydrogenase (EC 1.3.5.1), encoded by NZ_CP072018_1_1247.
- Fumarate + Menaquinol6 → Succinate + Menaquinone6 in the cytosol. fumarate reductase (EC 1.3.5.1), encoded by NZ_CP072018_1_1247.
- Fumarate [cytosol] + mql7 [extracellular space] ⇌ Succinate [cytosol] + Menaquinone 7 [extracellular space]. succinate dehydrogenase (menaquinol 7:0 proton) (EC 1.3.5.1), encoded by NZ_CP072018_1_1247.
- L-Malate + Menaquinone6 → Oxaloacetate + Menaquinol6 in the cytosol. MDH4 (EC 1.1.5.4), no gene assigned.
- Fumarate [cytosol] + methymenaquinol 7 [extracellular space] → Succinate [cytosol] + methylmenaquinone 7 [extracellular space]. succinate dehydrogenase (methylmenaquinol 7: 0proton) (EC 1.3.5.1), encoded by NZ_CP072018_1_1247.
- L-Malate + Menaquinone 8 → Oxaloacetate + Menaquinol 8 in the cytosol. Malate dehydrogenase (menaquinone 8 as acceptor) (EC 1.1.5.4), no gene assigned.
- L-Malate + Ubiquinone-8 → Oxaloacetate + Ubiquinol-8 in the cytosol. FAD-dependent malate dehydrogenase (EC 1.1.5.4), no gene assigned.

Genes: NZ_CP072018_1_2255, NZ_CP072018_1_175, NZ_CP072018_1_2157, NZ_CP072018_1_884, NZ_CP072018_1_1247